Model Exported from COBRA Toolbox (emilpaulitz/PCM): MetaCyc:L-citrulline degradation
Organism: an organism or community that the file does not name
6 reactions and 3 genes.

reaction | equation | compartment | EC | gene rule | PMID
R01395_EXP_1: ATP:carbamate phosphotransferase | Adenosine 5-triphosphate + Carbamate → Adenosine 5-diphosphate + H+, proton + Carbamoyl phosphate | chloroplast | 6.3.5.5 | ATTsu_0_1G36680 | -
R01395_REV_EXP_1: ATP:carbamate phosphotransferase (reversible) | Adenosine 5-diphosphate + H+, proton + Carbamoyl phosphate → Adenosine 5-triphosphate + Carbamate | chloroplast | 6.3.5.5 | ATTsu_0_1G36680 | -
R01395_EXP_2: ATP:carbamate phosphotransferase | Adenosine 5-triphosphate + Carbamate → Adenosine 5-diphosphate + H+, proton + Carbamoyl phosphate | chloroplast | 6.3.5.5 | ATTsu_0_3G36750 | -
R01395_REV_EXP_2: ATP:carbamate phosphotransferase (reversible) | Adenosine 5-diphosphate + H+, proton + Carbamoyl phosphate → Adenosine 5-triphosphate + Carbamate | chloroplast | 6.3.5.5 | ATTsu_0_3G36750 | -
R01398: Carbamoyl-phosphate:L-ornithine carbamoyltransferase | L-Ornithine + Carbamoyl phosphate → Orthophosphate + L-Citrulline | chloroplast | 2.1.3.3 | ATTsu_0_1G67770 | -
R01398_REV: Carbamoyl-phosphate:L-ornithine carbamoyltransferase (reversible) | Orthophosphate + L-Citrulline → L-Ornithine + Carbamoyl phosphate | chloroplast | 2.1.3.3 | ATTsu_0_1G67770 | -